Path2Models BMID000000142743: genome-scale metabolic model of Clostridium botulinum (strain 230613 / Type F)
Generated automatically from KEGG and MetaCyc with the SuBliMinaL Toolbox for the Path2Models project (PMID 24180668). The file also holds 795 placeholder transport steps without genes, one for each metabolite, which are not listed.

The model has 743 reactions, 1532 metabolites and 482 genes. Metabolites by compartment: intracellular 750, extracellular 749, biomass 33.
The model assigns no subsystems; reactions are grouped by the KEGG pathway of their KEGG reaction, so a group may be only a fragment of its pathway. Arrows are two-way because the pipeline did not curate directions.

Subsystems (reactions, genes):
- Purine metabolism: 76, 61
- Pyrimidine metabolism: 64, 46
- Fatty acid biosynthesis: 42, 11
- Glycolysis / Gluconeogenesis: 39, 44
- Porphyrin and chlorophyll metabolism: 38, 25
- Cysteine and methionine metabolism: 32, 33
- Amino sugar and nucleotide sugar metabolism: 30, 34
- Arginine and proline metabolism: 28, 24
- Pyruvate metabolism: 25, 35
- Aminoacyl-tRNA biosynthesis: 24, 28
- Alanine, aspartate and glutamate metabolism: 22, 26
- Glycine, serine and threonine metabolism: 21, 23
- Methane metabolism: 20, 32
- Pentose phosphate pathway: 20, 18
- Carbon fixation pathways in prokaryotes: 20, 41
- Glycerophospholipid metabolism: 20, 17
- One carbon pool by folate: 19, 12
- Pantothenate and CoA biosynthesis: 17, 13
- Phenylalanine, tyrosine and tryptophan biosynthesis: 17, 14
- Citrate cycle (TCA cycle): 16, 19
- Terpenoid backbone biosynthesis: 16, 12
- Carbon fixation in photosynthetic organisms: 15, 18
- Lysine biosynthesis: 15, 17
- Nicotinate and nicotinamide metabolism: 15, 9
- Folate biosynthesis: 15, 9
- Fructose and mannose metabolism: 13, 13
- Butanoate metabolism: 13, 19
- Peptidoglycan biosynthesis: 13, 11
- Starch and sucrose metabolism: 12, 15
- Reactions with no subsystem: 12, 30
- Thiamine metabolism: 12, 11
- Galactose metabolism: 11, 10
- Valine, leucine and isoleucine degradation: 11, 11
- Glyoxylate and dicarboxylate metabolism: 11, 11
- Glycerolipid metabolism: 11, 10
- Histidine metabolism: 11, 12
- Tyrosine metabolism: 11, 6
- Nitrogen metabolism: 10, 11
- Valine, leucine and isoleucine biosynthesis: 10, 3
- Biotin metabolism: 10, 8
- Riboflavin metabolism: 9, 6
- Vitamin B6 metabolism: 9, 4
- Phenylalanine metabolism: 8, 8
- Tryptophan metabolism: 7, 4
- Propanoate metabolism: 7, 12
- Ubiquinone and other terpenoid-quinone biosynthesis: 7, 6
- Selenocompound metabolism: 7, 10
- D-Glutamine and D-glutamate metabolism: 6, 10
- Biosynthesis of unsaturated fatty acids: 5, 5
- Fatty acid degradation: 5, 4
- Taurine and hypotaurine metabolism: 5, 10
- Lysine degradation: 4, 4
- Benzoate degradation: 4, 4
- Streptomycin biosynthesis: 4, 4
- beta-Alanine metabolism: 3, 4
- Cyanoamino acid metabolism: 3, 4
- Sulfur metabolism: 3, 5
- Glucosinolate biosynthesis: 3, 1
- Isoquinoline alkaloid biosynthesis: 3, 5
- Glutathione metabolism: 3, 4
- Chloroalkane and chloroalkene degradation: 3, 2
- Inositol phosphate metabolism: 2, 2
- Pentose and glucuronate interconversions: 2, 2
- Tropane, piperidine and pyridine alkaloid biosynthesis: 2, 4
- D-Alanine metabolism: 2, 3
- Polyketide sugar unit biosynthesis: 2, 2
- Naphthalene degradation: 2, 1
- Aminobenzoate degradation: 2, 2
- Lipoic acid metabolism: 2, 2
- Primary bile acid biosynthesis: 2, 1
- Ether lipid metabolism: 2, 1
- Sphingolipid metabolism: 2, 1
- Fatty acid elongation: 1, 1
- Synthesis and degradation of ketone bodies: 1, 1
- Novobiocin biosynthesis: 1, 4
- Caprolactam degradation: 1, 1
- Dioxin degradation: 1, 1
- Xylene degradation: 1, 1
- Butirosin and neomycin biosynthesis: 1, 1
- Biosynthesis of vancomycin group antibiotics: 1, 1
- Tetracycline biosynthesis: 1, 3
- Aflatoxin biosynthesis: 1, 3
- Nitrotoluene degradation: 1, 6
- Ascorbate and aldarate metabolism: 1, 3
- Zeatin biosynthesis: 1, 1
- N-Glycan biosynthesis: 1, 1
- Biosynthesis of ansamycins: 1, 2

Biomass reaction BIOMASS_REACTION: glycine + L-tyrosine zwitterion + L-aspartate(1-) + L-lysinium(1+) + L-threonine zwitterion + L-isoleucine zwitterion + L-leucine zwitterion + L-valine zwitterion + L-argininium(1+) + L-asparagine zwitterion + glutamate(1-) + L-glutamine zwitterion + L-proline + L-histidine zwitterion + L-alanine zwitterion + L-serine + L-cysteine zwitterion + L-methionine zwitterion + L-phenylalanine + L-tryptophan zwitterion + AMP + GMP(3-) + CMP + UMP(2-) + dAMP + dGMP(2-) + dCMP(2-) + dTMP + glycogen + ATP => ADP + phosphate + biomass